# Glycine, serine and threonine metabolism - Streptococcus pyogenes Alab49 (serotype M53)
KEGG pathway stz00260
Organism: Streptococcus pyogenes Alab49 (serotype M53) (Prokaryotes > Bacteria > Bacilli > Streptococcus)
Derived from the reference map by orthology, which does not show that the pathway is active here.
Class: Metabolism > Amino acid metabolism

[Reactions]
* Glycine <=> L-Serine. 5,10-Methylenetetrahydrofolate + Glycine + H2O <=> Tetrahydrofolate + L-Serine (R00945, EC 2.1.2.1). Catalysed by glycine hydroxymethyltransferase: glyA (SPYALAB49_000864).
* L-Serine => Pyruvate. L-Serine <=> Pyruvate + Ammonia (R00220, EC 4.3.1.17). Catalysed by L-serine dehydratase: sdaAB (SPYALAB49_001843), sdaAA (SPYALAB49_001844).
* Dihydrolipoylprotein => Lipoylprotein. Dihydrolipoylprotein + NAD+ <=> Lipoylprotein + NADH + H+ (R03815, EC 1.8.1.4). Catalysed by dihydrolipoyl dehydrogenase: lpdA (SPYALAB49_000781).
* L-Allothreonine => L-2-Amino-3-oxobutanoic acid. L-Allothreonine + NADP+ <=> L-2-Amino-3-oxobutanoic acid + NADPH + H+ (R10851, EC 1.1.1.381). Catalysed by 3-hydroxy acid dehydrogenase / malonic semialdehyde reductase: ydfG (SPYALAB49_000850).
* D-Glycerate => 2-Phospho-D-glycerate. D-Glycerate + ATP <=> 2-Phospho-D-glycerate + ADP (R08572, EC 2.7.1.165). Catalysed by glycerate 2-kinase: SPYALAB49_001611.
* 2-Phospho-D-glycerate <=> 3-Phospho-D-glycerate (R01518, EC 5.4.2.11). Catalysed by 2,3-bisphosphoglycerate-dependent phosphoglycerate mutase: gpmA (SPYALAB49_001162).
